AGORA 1.03 Listeria monocytogenes 4b F2365: Lysine metabolism
Organism: Listeria monocytogenes 4b F2365
8 reactions and 7 genes.

1. Acetyl-L,L-diaminopimelate aminotransferase
   2-Oxoglutarate + N6-Acetyl-LL-2,6-diaminoheptanedioate <-> N Acetyl L 2 amino 6 oxopimelate + L-glutamate(1-)  (cytosol)
   Genes: 265669.14.peg.1023

2. N-acetyl-L,L-diaminopimelate deacetylase irreversible
   H2O + N6-Acetyl-LL-2,6-diaminoheptanedioate -> LL-2,6-Diaminoheptanedioate + acetate  (cytosol)
   Genes: 265669.14.peg.1029

3. diaminopimelate epimerase, EC 5.1.1.7
   LL-2,6-Diaminoheptanedioate <-> meso-2,6-Diaminoheptanedioate  (cytosol)
   Genes: 265669.14.peg.2026

4. diaminopimelate decarboxylase, EC 4.1.1.20
   meso-2,6-Diaminoheptanedioate + H+ -> CO2 + L-lysinium(1+)  (cytosol)
   Genes: 265669.14.peg.1967

5. lysine decarboxylase, EC 4.1.1.18
   H+ + L-lysinium(1+) -> 1,5-Diaminopentane + CO2  (cytosol)
   Genes: 265669.14.peg.2662

6. dihydrodipicolinate synthase
   L-Aspartate 4-semialdehyde + pyruvate -> 2,3-Dihydrodipicolinate + 2 H2O + H+  (cytosol)
   Genes: 265669.14.peg.1445

7. dihydrodipicolinate reductase (NADPH), EC 1.3.1.26
   2,3-Dihydrodipicolinate + H+ + NADPH -> NADP+ + 2,3,4,5-Tetrahydrodipicolinate  (cytosol)
   Genes: 265669.14.peg.1921

8. L-2-Amino-6-oxopimelate conversion to 2,3,4,5-Tetrahydrodipicolinate (spontaneous)
   L-2-Amino-6-oxopimelate -> H2O + H+ + 2,3,4,5-Tetrahydrodipicolinate  (cytosol)